One subsystem of Genome-scale model of Yarrowia lipolytica W29 (yhong075-sketch/iyali26_gem), a genome-scale metabolic model of Yarrowia lipolytica: 41 reactions and 21 genes.

- oleoyl-CoA + episterol <=> coenzyme A + episteryl oleate in the endosomal membrane. acyl-CoA:sterol acyltransferase (oleoyl-CoA:episterol), ER membrane (EC 2.3.1.26), encoded by YALI1_F09747g.
- oleoyl-CoA + ergosterol <=> coenzyme A + ergosteryl oleate in the endosomal membrane. acyl-CoA:sterol acyltransferase (oleoyl-CoA:ergosterol), ER membrane (EC 2.3.1.26), encoded by YALI1_F09747g.
- oleoyl-CoA + fecosterol <=> coenzyme A + fecosteryl oleate in the endosomal membrane. acyl-CoA:sterol acyltransferase (oleoyl-CoA:fecosterol), ER membrane (EC 2.3.1.26), encoded by YALI1_F09747g.
- oleoyl-CoA + lanosterol <=> coenzyme A + lanosteryl oleate in the endosomal membrane. acyl-CoA:sterol acyltransferase (oleoyl-CoA:lanosterol), ER membrane (EC 2.3.1.26), encoded by YALI1_F09747g.
- oleoyl-CoA + zymosterol <=> coenzyme A + zymosteryl oleate in the endosomal membrane. acyl-CoA:sterol acyltransferase (oleoyl-CoA:zymosterol), ER membrane (EC 2.3.1.26), encoded by YALI1_F09747g.
- episterol + palmitoleoyl-CoA <=> coenzyme A + episteryl palmitoleate in the endosomal membrane. acyl-CoA:sterol acyltransferase (palmitoleoyl-CoA:episterol), ER membrane (EC 2.3.1.26), encoded by YALI1_F09747g.
- ergosterol + palmitoleoyl-CoA <=> coenzyme A + ergosteryl palmitoleate in the endosomal membrane. acyl-CoA:sterol acyltransferase (palmitoleoyl-CoA:ergosterol), ER membrane (EC 2.3.1.26), encoded by YALI1_F09747g.
- fecosterol + palmitoleoyl-CoA <=> coenzyme A + fecosteryl palmitoleate in the endosomal membrane. acyl-CoA:sterol acyltransferase (palmitoleoyl-CoA:fecosterol), ER membrane (EC 2.3.1.26), encoded by YALI1_F09747g.
- lanosterol + palmitoleoyl-CoA <=> coenzyme A + lanosteryl palmitoleate in the endosomal membrane. acyl-CoA:sterol acyltransferase (palmitoleoyl-CoA:lanosterol), ER membrane (EC 2.3.1.26), encoded by YALI1_F09747g.
- zymosterol + palmitoleoyl-CoA <=> coenzyme A + zymosteryl palmitoleate in the endosomal membrane. acyl-CoA:sterol acyltransferase (palmitoleoyl-CoA:zymosterol), ER membrane (EC 2.3.1.26), encoded by YALI1_F09747g.
- H+_p+1 + NADPH + ergosta-5,7,22,24(28)-tetraen-3beta-ol => NADP(+)_C21H28N7O17P3 + ergosterol in the endoplasmic reticulum. C-s24 sterol reductase (EC 1.3.1.71), encoded by YALI1_D24361g.
- (S)-2,3-epoxysqualene => lanosterol in the cytoplasm. lanosterol synthase (EC 5.4.99.7, 5.4.99.-), encoded by YALI1_F06787g.
- 3 H+_p+1 + 3 NADPH + 3 oxygen + lanosterol => 4 H2O + formate + 3 NADP(+)_C21H28N7O17P3 + 4,4-dimethyl-5alpha-cholesta-8,14,24-trien-3beta-ol in the cytoplasm. cytochrome P450 lanosterol 14-alpha-demethylase (NADP) (EC 1.14.13.70, 1.14.14.154, 1.6.2.2, 1.6.2.4), encoded by YALI1_D05474g and YALI1_B07094g and (COBRAProtein214 or COBRAProtein213) and YALI1_D15063g.
- H+_p+1 + NADPH + 4,4-dimethyl-5alpha-cholesta-8,14,24-trien-3beta-ol => NADP(+)_C21H28N7O17P3 + 14-demethyllanosterol in the cytoplasm. C-14 sterol reductase (EC 1.3.1.70), encoded by COBRAProtein211.
- 3 H+_p+1 + 3 NADPH + 3 oxygen + 14-demethyllanosterol => 4 H2O + 3 NADP(+)_C21H28N7O17P3 + 4beta-methylzymosterol-4alpha-carboxylic acid in the cytoplasm. C-4 sterol methyl oxidase (4,4-dimethylzymosterol) (EC 1.14.13.72), encoded by YALI1_F14958g.
- NADP(+)_C21H28N7O17P3 + 4beta-methylzymosterol-4alpha-carboxylic acid => H+_p+1 + NADPH + carbon dioxide + 3-dehydro-4-methylzymosterol in the cytoplasm. C-3 sterol dehydrogenase (4-methylzymosterol) (EC 1.1.1.170), encoded by YALI1_C30514g.
- H+_p+1 + NADPH + oxygen + ergosta-5,7,24(28)-trien-3beta-ol => 2 H2O + NADP(+)_C21H28N7O17P3 + ergosta-5,7,22,24(28)-tetraen-3beta-ol in the cytoplasm. C-22 sterol desaturase (NADP) (EC 1.14.19.41, 1.6.2.2), encoded by (COBRAProtein214 or COBRAProtein213) and YALI1_A18344g and YALI1_D15063g.
- NADP(+)_C21H28N7O17P3 + zymosterol intermediate 1c => H+_p+1 + NADPH + carbon dioxide + zymosterol intermediate 2 in the cytoplasm. C-3 sterol dehydrogenase (EC 1.1.1.170), encoded by YALI1_C30514g.
- H+_p+1 + NADPH + 3-dehydro-4-methylzymosterol => NADP(+)_C21H28N7O17P3 + 4alpha-methylzymosterol in the cytoplasm. C-3 sterol keto reductase (4-methylzymosterol) (EC 1.1.1.270), encoded by COBRAProtein217.
- H+_p+1 + NADPH + oxygen + 4alpha-methylzymosterol => H2O + NADP(+)_C21H28N7O17P3 + zymosterol intermediate 1a in the cytoplasm. C-4 methyl sterol oxidase (EC 1.14.13.72), encoded by YALI1_F14958g.
- H+_p+1 + NADPH + oxygen + zymosterol intermediate 1a => 2 H2O + NADP(+)_C21H28N7O17P3 + zymosterol intermediate 1b in the cytoplasm. C-4 methyl sterol oxidase (EC 1.14.13.72), encoded by YALI1_F14958g.
- H+_p+1 + NADPH + oxygen + zymosterol intermediate 1b => H2O + NADP(+)_C21H28N7O17P3 + zymosterol intermediate 1c in the cytoplasm. C-4 methyl sterol oxidase (EC 1.14.13.72), encoded by YALI1_F14958g.
- H+_p+1 + NADPH + zymosterol intermediate 2 => NADP(+)_C21H28N7O17P3 + zymosterol in the cytoplasm. C-3 sterol keto reductase (zymosterol) (EC 1.1.1.270), encoded by COBRAProtein217.
- S-adenosyl-L-methionine + zymosterol => S-adenosyl-L-homocysteine + fecosterol + H+_p+1 in the cytoplasm. S-adenosyl-methionine delta-24-sterol-c-methyltransferase (EC 2.1.1.41), encoded by COBRAProtein613.
- H+_p+1 + NADPH + oxygen + episterol => 2 H2O + NADP(+)_C21H28N7O17P3 + ergosta-5,7,24(28)-trien-3beta-ol in the cytoplasm. C-5 sterol desaturase (EC 1.14.21.6), encoded by YALI1_D26496g.
- 7 H+_p+1 + NADPH + 2 farnesyl diphosphate => NADP(+)_C21H28N7O17P3 + 2 diphosphate + squalene in the cytoplasm. squalene synthase (EC 2.5.1.21), encoded by COBRAProtein627.
- fecosterol => episterol in the cytoplasm. C-8 sterol isomerase (EC 5.-.-.-), encoded by YALI1_B22375g or YALI1_E38034g.
- oxygen + NADH + squalene => H2O + (S)-2,3-epoxysqualene + NAD in the endoplasmic reticulum. squalene epoxidase (NAD) (EC 1.14.13.132, 1.14.14.17, 1.6.2.2), encoded by YALI1_E18961g and (COBRAProtein214 or COBRAProtein213) and YALI1_D15063g.
- H+_p+1 + NADPH + oxygen + squalene => NADP(+)_C21H28N7O17P3 + H2O + (S)-2,3-epoxysqualene in the endoplasmic reticulum. squalene epoxidase (NADP) (EC 1.14.13.132, 1.14.14.17), encoded by YALI1_E18961g.
- ergosteryl palmitoleate + H2O => ergosterol + palmitoleate in the lipid particle. ergosteryl ester hydrolase (16:1), lipid particle, encoded by YALI1_E37982g or COBRAProtein895.
- H2O + ergosteryl oleate => ergosterol + oleate in the lipid particle. ergosteryl ester hydrolase (18:1), lipid particle, encoded by YALI1_E37982g or COBRAProtein895.
- H2O + episteryl palmitoleate => palmitoleate + episterol in the lipid particle. episteryl ester hydrolase (16:1), lipid particle, encoded by COBRAProtein895.
- H2O + episteryl oleate => oleate + episterol in the lipid particle. episteryl ester hydrolase (18:1), lipid particle, encoded by COBRAProtein895.
- H2O + fecosteryl palmitoleate => palmitoleate + fecosterol in the lipid particle. fecosteryl ester hydrolase (16:1), lipid particle, encoded by COBRAProtein895.
- H2O + fecosteryl oleate => oleate + fecosterol in the lipid particle. fecosteryl ester hydrolase (18:1), lipid particle, encoded by COBRAProtein895.
- H2O + lanosteryl palmitoleate => palmitoleate + lanosterol in the lipid particle. lanosteryl ester hydrolase (16:1), lipid particle, encoded by COBRAProtein895.
- H2O + lanosteryl oleate => oleate + lanosterol in the lipid particle. lanosteryl ester hydrolase (18:1), lipid particle, encoded by COBRAProtein895.
- H2O + zymosteryl palmitoleate => palmitoleate + zymosterol in the lipid particle. zymosteryl ester hydrolase (16:1), lipid particle, encoded by COBRAProtein895.
- H2O + zymosteryl oleate => oleate + zymosterol in the lipid particle. zymosteryl ester hydrolase (18:1), lipid particle, encoded by COBRAProtein895.
- H2O + zymosteryl palmitoleate => zymosterol + palmitoleate in the endosome. zymosteryl ester hydrolase (16:1), cell envelope, encoded by COBRAProtein895.
- H2O + zymosteryl oleate => zymosterol + oleate in the endosome. zymosteryl ester hydrolase (18:1), cell envelope, encoded by COBRAProtein895.

Subsystem: Steroid biosynthesis